Pyrimidine synthesis in Streptococcus pneumoniae INV104
Subsystem of AGORA2 Streptococcus pneumoniae INV104, a genome-scale metabolic model of Streptococcus pneumoniae INV104, version 2.01. It holds 22 reactions and 15 genes.

1. Carbamoyl-Phosphate Synthase (Glutamine-Hydrolysing) (CBPS), EC 6.3.5.5
   2 ATP + L-glutamine + H2O + Bicarbonate => 2 ADP + Carbamoyl phosphate + L-glutamate + 2 H+ + phosphate  (cytosol)
   Genes: 869269.3.1380_1.peg or 869269.3.1381_4.peg

2. aspartate carbamoyltransferase (ASPCT), EC 2.1.3.2
   L-aspartate + Carbamoyl phosphate => N-Carbamoyl-L-aspartate + H+ + phosphate  (cytosol)
   Genes: 869269.3.1382_5.peg

3. Dihydroorotase (DHORTS), EC 3.5.2.3
   (S)-dihydroorotate + H2O <=> N-Carbamoyl-L-aspartate + H+  (cytosol)
   Genes: 869269.3.1276_6.peg

4. CTP Synthase (Glutamine) (CTPS2), EC 6.3.4.2
   ATP + L-glutamine + H2O + UTP => ADP + CTP + L-glutamate + 2 H+ + phosphate  (cytosol)
   Genes: 869269.3.539_19.peg

5. Fumarate dependent DHORD (DHORDfum), EC 1.3.98.1
   (S)-dihydroorotate + Fumarate => Orotate + Succinate  (cytosol)
   Genes: 869269.3.819_9.peg

6. Orotidine-5-phosphate pyrophosphate phosphoribosyltransferase (OROTPT), EC 2.4.2.10
   Orotate + 5-Phospho-alpha-D-ribose 1-diphosphate => Orotidine 5-phosphate + Diphosphate  (cytosol)
   Genes: 869269.3.754_13.peg

7. Orotidine-5-Phosphate Decarboxylase (OMPDC), EC 4.1.1.23
   H+ + Orotidine 5-phosphate => CO2 + UMP  (cytosol)
   Genes: 869269.3.753_14.peg

8. Uridine Kinase (ATP:Uridine) (URIK1), EC 2.7.1.213, 2.7.1.48
   ATP + Uridine => ADP + H+ + UMP  (cytosol)
   Genes: INV104_RS06010

9. cytidine kinase (dCTP:Cytidine) (URIK10), EC 2.7.1.48
   Cytidine + dCTP => CMP + dCDP + H+  (cytosol)
   Genes: INV104_RS06010

10. cytidine kinase (dUTP:Cytidine) (URIK11), EC 2.7.1.48
   Cytidine + dUTP => CMP + dUDP + H+  (cytosol)
   Genes: INV104_RS06010

11. cytidine kinase (dATP:Cytidine) (URIK12), EC 2.7.1.48
   Cytidine + dATP => CMP + dADP + H+  (cytosol)
   Genes: INV104_RS06010

12. cytidine kinase (dGTP:Cytidine) (URIK13), EC 2.7.1.48
   Cytidine + dGTP => CMP + dGDP + H+  (cytosol)
   Genes: INV104_RS06010

13. cytidine kinase (dTTP:Cytidine) (URIK14), EC 2.7.1.48
   Cytidine + dTTP => CMP + dTDP + H+  (cytosol)
   Genes: INV104_RS06010

14. uridine kinase (GTP:Uridine) (URIK2), EC 2.7.1.48
   GTP + Uridine => GDP + H+ + UMP  (cytosol)
   Genes: INV104_RS06010

15. uridine kinase (ITP:Uridine) (URIK3), EC 2.7.1.48
   ITP(3-) + Uridine => H+ + IDP(3-) + UMP  (cytosol)
   Genes: INV104_RS06010

16. uridine kinase (UTP:Uridine) (URIK4), EC 2.7.1.48
   Uridine + UTP => H+ + UDP + UMP  (cytosol)
   Genes: INV104_RS06010

17. uridine kinase (dCTP:Uridine) (URIK5), EC 2.7.1.48
   dCTP + Uridine => dCDP + H+ + UMP  (cytosol)
   Genes: INV104_RS06010

18. uridine kinase (dUTP:Uridine) (URIK6), EC 2.7.1.48
   dUTP + Uridine => dUDP + H+ + UMP  (cytosol)
   Genes: INV104_RS06010

19. uridine kinase (dATP:Uridine) (URIK7), EC 2.7.1.48
   dATP + Uridine => dADP + H+ + UMP  (cytosol)
   Genes: INV104_RS06010

20. uridine kinase (dGTP:Uridine) (URIK8), EC 2.7.1.48
   dGTP + Uridine => dGDP + H+ + UMP  (cytosol)
   Genes: INV104_RS06010

21. uridine kinase (dTTP:Uridine) (URIK9), EC 2.7.1.48
   dTTP + Uridine => dTDP + H+ + UMP  (cytosol)
   Genes: INV104_RS06010

22. yUMP synthetase (YUMPS), EC 4.2.1.70
   alpha-D-Ribose 5-phosphate + uracil <=> H2O + Pseudouridine 5-phosphate  (cytosol)
   Genes: (INV104_RS07835 and INV104_RS06025) or ((INV104_RS01385 or INV104_RS03340) and unknown gene and INV104_RS04665 and unknown genes and INV104_RS09255)